Pentose and glucuronate interconversions in an organism or community that the file does not name
Subsystem of tscotoductus (SophiaSantos/DesignOptimizationMicrobialCommunities), a genome-scale metabolic model of an organism or community that the file does not name. It holds 4 reactions.
The model file names no subsystems; reactions are grouped by the subsystem or pathway that their identifiers have in BiGG, VMH, KEGG or MetaCyc, so a group may be only a fragment of its pathway.

- D-Glucuronate + ATP ⇌ ADP + D-Glucuronate 1-phosphate in the cytoplasmic. ATP + D-Glucuronate <=> ADP + D-Glucuronate 1-phosphate, no gene assigned.
- UTP + D-Glucuronate 1-phosphate ⇌ UDP-glucuronate + Diphosphate in the cytoplasmic. UTP + D-Glucuronate 1-phosphate <=> Diphosphate + UDP-glucuronate, no gene assigned.
- 2 NAD+ + H2O + UDP-glucose ⇌ UDP-glucuronate + 2 NADH + 2 H+ in the cytoplasmic. UDP-glucose + H2O + 2 NAD+ <=> UDP-glucuronate + 2 NADH + 2 H+, no gene assigned.
- D-Glucose 1-phosphate + UTP ⇌ Diphosphate + UDP-glucose in the cytoplasmic. UTP + D-Glucose 1-phosphate <=> Diphosphate + UDP-glucose, no gene assigned.